A KEGG organism pathway
Organism: Listeria monocytogenes SLCC2378 (serotype 4e) (Prokaryotes > Bacteria > Bacilli > Listeria)
Genes are placed on KEGG's reference pathway by orthology. The organism may not use every step.

Reactions
L-Methionine => S-Adenosyl-L-methionine. Orthophosphate + Diphosphate + S-Adenosyl-L-methionine <=> ATP + L-Methionine + H2O (R00177, EC 2.5.1.6). Catalysed by S-adenosylmethionine synthetase: metK (LMOSLCC2378_1685).
cis-beta-D-Glucosyl-2-hydroxycinnamate => cis-2-Hydroxycinnamate. cis-beta-D-Glucosyl-2-hydroxycinnamate + H2O <=> cis-2-Hydroxycinnamate + D-Glucose (R04998, EC 3.2.1.21). Catalysed by beta-glucosidase: bglX-1 (LMOSLCC2378_1750), bglX-2 (LMOSLCC2378_2799); beta-glucosidase: LMOSLCC2378_0385.
3-Dehydroshikimate => 3,5-Dehydroshikimate. 3-Dehydroshikimate + NADP+ <=> 3,5-Dehydroshikimate + NADPH + H+ (R12885, EC 1.1.1.25). Catalysed by shikimate dehydrogenase: aroE-2 (LMOSLCC2378_1506).

Name of this pathway: Biosynthesis of various plant secondary metabolites - Listeria monocytogenes SLCC2378 (serotype 4e)
KEGG pathway lmoo00999
Class: Metabolism > Biosynthesis of other secondary metabolites
